One subsystem of SRR9220595.asm1 (Gibbons-Lab/2021_microbiome_course_data), a genome-scale metabolic model of an organism or community that the file does not name: 8 reactions and 10 genes.
The model file names no subsystems; reactions are grouped by the subsystem or pathway that their identifiers have in BiGG, VMH, KEGG or MetaCyc, so a group may be only a fragment of its pathway.

reaction | equation | compartment | EC | gene rule | PMID
CAt6 | Calcium [cytosol] + Sodium [extracellular space] ⇌ Calcium [extracellular space] + Sodium [cytosol] | several | - | k141_342_56 | -
2-dehydro-3-deoxy-D-gluconate transport via proton symport, reversible | 2-Dehydro-3-deoxy-D-gluconate [extracellular space] + H+ [extracellular space] → 2-Dehydro-3-deoxy-D-gluconate [cytosol] + H+ [cytosol] | several | - | k141_1_52 | -
GALt2_3 | Beta D-Galactose [extracellular space] + H+ [extracellular space] → Beta D-Galactose [cytosol] + H+ [cytosol] | several | - | - | -
NAt6 | H+ [extracellular space] + Sodium [extracellular space] → H+ [cytosol] + Sodium [cytosol] | several | - | k141_342_116 or k141_345_137 | -
D sorbitol transport in via proton symport | H+ [extracellular space] + D-Sorbitol [extracellular space] → H+ [cytosol] + D-Sorbitol [cytosol] | several | - | k141_739_62 | -
XANt3 | Uracil [extracellular space] + Xanthine [extracellular space] → Uracil [cytosol] + Xanthine [cytosol] | several | - | k141_739_4 | -
Major Facilitator(MFS) TCDB:2.A.18.6.3 | L-Aspartate [extracellular space] + Sodium [extracellular space] → L-Aspartate [cytosol] + Sodium [cytosol] | several | - | k141_46_71 or k141_739_66 or k141_745_146 | -
Major Facilitator(MFS) TCDB:2.A.1.14.6 | Sodium [extracellular space] + Phosphate [extracellular space] → Sodium [cytosol] + Phosphate [cytosol] | several | - | k141_46_10 | -

Subsystem: Secondary transporters